Pathway: Terpenoid backbone biosynthesis - Altererythrobacter sp. N1
KEGG pathway altn00900
Organism: Altererythrobacter sp. N1 (Prokaryotes > Bacteria > Alphaproteobacteria > Altererythrobacter)
Projected from a reference pathway through KEGG orthologs, so not all of it need apply to this organism.
Only part of this genome's gene assignments is listed here.
Class: Metabolism > Metabolism of terpenoids and polyketides

[C5 isoprenoid biosynthesis, non-mevalonate pathway (module M00096, partly present)]
Step 1: D-Glyceraldehyde 3-phosphate + Pyruvate <=> 1-Deoxy-D-xylulose 5-phosphate. Pyruvate + D-Glyceraldehyde 3-phosphate <=> 1-Deoxy-D-xylulose 5-phosphate + CO2 (R05636, EC 2.2.1.7). Catalysed by 1-deoxy-D-xylulose-5-phosphate synthase: dxs (LBX01_05380).
Step 2: 1-Deoxy-D-xylulose 5-phosphate => 2-C-Methyl-D-erythritol 4-phosphate. 2-C-Methyl-D-erythritol 4-phosphate + NADP+ <=> 1-Deoxy-D-xylulose 5-phosphate + NADPH + H+ (R05688, EC 1.1.1.267). Catalysed by 1-deoxy-D-xylulose-5-phosphate reductoisomerase: dxr (LBX01_14755).
Step 3: 2-C-Methyl-D-erythritol 4-phosphate => 4-(Cytidine 5'-diphospho)-2-C-methyl-D-erythritol. Reaction R05633.
Step 4: 4-(Cytidine 5'-diphospho)-2-C-methyl-D-erythritol => 2-Phospho-4-(cytidine 5'-diphospho)-2-C-methyl-D-erythritol. Reaction R05634.
Step 5: 2-Phospho-4-(cytidine 5'-diphospho)-2-C-methyl-D-erythritol => 2-C-Methyl-D-erythritol 2,4-cyclodiphosphate. Reaction R05637.
Step 6: 2-C-Methyl-D-erythritol 2,4-cyclodiphosphate => 1-Hydroxy-2-methyl-2-butenyl 4-diphosphate. 2-C-Methyl-D-erythritol 2,4-cyclodiphosphate + 2 Reduced ferredoxin <=> 1-Hydroxy-2-methyl-2-butenyl 4-diphosphate + H2O + 2 Oxidized ferredoxin (R08689, EC 1.17.7.1). Catalysed by (E)-4-hydroxy-3-methylbut-2-enyl-diphosphate synthase: ispG (LBX01_16560). Alternatively: 1-Hydroxy-2-methyl-2-butenyl 4-diphosphate + H2O + Oxidized flavodoxin <=> 2-C-Methyl-D-erythritol 2,4-cyclodiphosphate + Reduced flavodoxin (R10859, EC 1.17.7.3). Catalysed by (E)-4-hydroxy-3-methylbut-2-enyl-diphosphate synthase: ispG.
Step 7: 1-Hydroxy-2-methyl-2-butenyl 4-diphosphate => Isopentenyl diphosphate. 1-Hydroxy-2-methyl-2-butenyl 4-diphosphate + 2 Reduced ferredoxin + 2 H+ <=> Isopentenyl diphosphate + 2 Oxidized ferredoxin + H2O (R05884, EC 1.17.7.4). Catalysed by 4-hydroxy-3-methylbut-2-en-1-yl diphosphate reductase: ispH (LBX01_16160).
Step 8: Isopentenyl diphosphate <=> Dimethylallyl diphosphate. Reaction R01123.

[Further reactions]
* Acetyl-CoA <=> Acetoacetyl-CoA. 2 Acetyl-CoA <=> CoA + Acetoacetyl-CoA (R00238, EC 2.3.1.9). Catalysed by acetyl-CoA C-acetyltransferase: LBX01_06415.
* 1-Hydroxy-2-methyl-2-butenyl 4-diphosphate => Dimethylallyl diphosphate. Dimethylallyl diphosphate + 2 Oxidized ferredoxin + H2O <=> 1-Hydroxy-2-methyl-2-butenyl 4-diphosphate + 2 Reduced ferredoxin + 2 H+ (R08210, EC 1.17.7.4). Catalysed by 4-hydroxy-3-methylbut-2-en-1-yl diphosphate reductase: ispH.
* trans,trans-Farnesyl diphosphate => di-trans,poly-cis-Undecaprenyl diphosphate. trans,trans-Farnesyl diphosphate + 8 Isopentenyl diphosphate <=> di-trans,poly-cis-Undecaprenyl diphosphate + 8 Diphosphate (R06447, EC 2.5.1.31). Catalysed by undecaprenyl diphosphate synthase: uppS (LBX01_14765).
